Lysine metabolism in Enterococcus faecium HM1074
Subsystem of AGORA2 Enterococcus faecium HM1074, a genome-scale metabolic model of Enterococcus faecium HM1074, version 2.01. It holds 7 reactions and 6 genes.

1. 4-hydroxy-tetrahydrodipicolinate synthase
   L-Aspartate 4-semialdehyde + Pyruvate <=> 4-hydroxy-tetrahydrodipicolinate + Water + proton  (cytosol)
   Genes: 1157448.3.2153.peg

2. 4-hydroxy-tetrahydrodipicolinate reductase
   4-hydroxy-tetrahydrodipicolinate + proton + Nicotinamide adenine dinucleotide - reduced <=> Water + Nicotinamide adenine dinucleotide + 2,3,4,5-Tetrahydrodipicolinate  (cytosol)
   Genes: 1157448.3.2152.peg

3. L,L-diaminopimelate aminotransferase (irreversible)
   L-glutamate + Water + proton + 2,3,4,5-Tetrahydrodipicolinate => LL-2,6-Diaminoheptanedioate + 2-Oxoglutarate  (cytosol)
   Genes: 1157448.3.2151.peg

4. diaminopimelate epimerase, EC 5.1.1.7
   LL-2,6-Diaminoheptanedioate <=> meso-2,6-Diaminoheptanedioate  (cytosol)
   Genes: SIE_RS06015
   MetaNetX MNXR1432

5. Acetyl-L,L-diaminopimelate aminotransferase, EC 2.6.1.-
   2-Oxoglutarate + N6-Acetyl-LL-2,6-diaminoheptanedioate <=> N Acetyl L 2 amino 6 oxopimelate + L-glutamate  (cytosol)
   Genes: 1157448.3.2148.peg
   MetaNetX MNXR36038

6. N-acetyl-L,L-diaminopimelate deacetylase irreversible
   Water + N6-Acetyl-LL-2,6-diaminoheptanedioate => LL-2,6-Diaminoheptanedioate + Acetate  (cytosol)
   Genes: 1157448.3.2154_17.peg

7. lysine decarboxylase, EC 4.1.1.18
   proton + L-lysine => 1,5-Diaminopentane + Carbon dioxide  (cytosol)
   MetaNetX MNXR3346